# Metabolic pathways - Mycobacterium marseillense (part 5 of 9)
KEGG pathway mmal01100
Organism: Mycobacterium marseillense (Prokaryotes > Bacteria > Actinomycetota > Mycobacterium)
Derived from the reference map by orthology, which does not show that the pathway is active here.

Riboflavin biosynthesis, plants and bacteria, GTP => riboflavin/FMN/FAD (module M00125, partly present):
Step 3: 5-Amino-6-(5'-phosphoribosylamino)uracil <=> 5-Amino-6-(5'-phospho-D-ribitylamino)uracil. 5-Amino-6-(5'-phospho-D-ribitylamino)uracil + NADP+ <=> 5-Amino-6-(5'-phosphoribosylamino)uracil + NADPH + H+ (R03458, EC 1.1.1.193). Catalysed by diaminohydroxyphosphoribosylaminopyrimidine deaminase / 5-amino-6-(5-phosphoribosylamino)uracil reductase: ribD.
Step 4: 5-Amino-6-(5'-phospho-D-ribitylamino)uracil <=> 5-Amino-6-(1-D-ribitylamino)uracil. Reaction R07280. No gene is listed for this step.
Step 5: New starting compound: D-Ribulose 5-phosphate <=> L-3,4-Dihydroxybutan-2-one 4-phosphate. D-Ribulose 5-phosphate <=> L-3,4-Dihydroxybutan-2-one 4-phosphate + Formate (R07281, EC 4.1.99.12). Catalysed by 3,4-dihydroxy 2-butanone 4-phosphate synthase / GTP cyclohydrolase II: CKJ54_14945.
Step 6: 5-Amino-6-(1-D-ribitylamino)uracil + L-3,4-Dihydroxybutan-2-one 4-phosphate <=> 6,7-Dimethyl-8-(D-ribityl)lumazine. 5-Amino-6-(1-D-ribitylamino)uracil + L-3,4-Dihydroxybutan-2-one 4-phosphate <=> 6,7-Dimethyl-8-(D-ribityl)lumazine + 2 H2O + Orthophosphate (R04457, EC 2.5.1.78). Catalysed by 6,7-dimethyl-8-ribityllumazine synthase: CKJ54_14940.
Step 7: 6,7-Dimethyl-8-(D-ribityl)lumazine <=> Riboflavin. 2 6,7-Dimethyl-8-(D-ribityl)lumazine <=> Riboflavin + 5-Amino-6-(1-D-ribitylamino)uracil (R00066, EC 2.5.1.9). Catalysed by riboflavin synthase: CKJ54_14950.
Step 8: Riboflavin <=> FMN. ATP + Riboflavin <=> ADP + FMN (R00549, EC 2.7.1.26). Catalysed by riboflavin kinase / FMN adenylyltransferase: ribF (CKJ54_16480).
Step 9: FMN <=> FAD. ATP + FMN <=> Diphosphate + FAD (R00161, EC 2.7.7.2). Catalysed by riboflavin kinase / FMN adenylyltransferase: ribF.

Leucine degradation, leucine => acetoacetate + acetyl-CoA (module M00036, partly present):
Step 1: L-Leucine <=> 4-Methyl-2-oxopentanoate. L-Leucine + 2-Oxoglutarate <=> 4-Methyl-2-oxopentanoate + L-Glutamate (R01090, EC 2.6.1.42). Catalysed by branched-chain amino acid aminotransferase: CKJ54_10010.
Step 2: 4-Methyl-2-oxopentanoate + Enzyme N6-(lipoyl)lysine => [Dihydrolipoyllysine-residue (2-methylpropanoyl)transferase] S-(3-methylbutanoyl)dihydrolipoyllysine. 4-Methyl-2-oxopentanoate + Thiamin diphosphate <=> 3-Methyl-1-hydroxybutyl-ThPP + CO2 (R07601, EC 1.2.4.4). Catalysed by 2-oxoisovalerate dehydrogenase E1 component subunit alpha: pdhA (CKJ54_07460); 2-oxoisovalerate dehydrogenase E1 component subunit beta: CKJ54_07465. Then: 3-Methyl-1-hydroxybutyl-ThPP + Enzyme N6-(lipoyl)lysine <=> [Dihydrolipoyllysine-residue (2-methylpropanoyl)transferase] S-(3-methylbutanoyl)dihydrolipoyllysine + Thiamin diphosphate (R07602, EC 1.2.4.4). Catalysed by 2-oxoisovalerate dehydrogenase E1 component subunit alpha: pdhA; 2-oxoisovalerate dehydrogenase E1 component subunit beta: CKJ54_07465.
Step 3: [Dihydrolipoyllysine-residue (2-methylpropanoyl)transferase] S-(3-methylbutanoyl)dihydrolipoyllysine <=> 3-Methylbutanoyl-CoA + Enzyme N6-(dihydrolipoyl)lysine. 3-Methylbutanoyl-CoA + Enzyme N6-(dihydrolipoyl)lysine <=> CoA + [Dihydrolipoyllysine-residue (2-methylpropanoyl)transferase] S-(3-methylbutanoyl)dihydrolipoyllysine (R04097, EC 2.3.1.168). Catalysed by 2-oxoisovalerate dehydrogenase E2 component (dihydrolipoyl transacylase): CKJ54_07470.
Step 4: Enzyme N6-(dihydrolipoyl)lysine <=> Enzyme N6-(lipoyl)lysine. Reaction R07618 (lpdA), as in step 6 of module M00009.
Step 5: From the product of step 3: 3-Methylbutanoyl-CoA <=> 3-Methylcrotonyl-CoA. 3-Methylbutanoyl-CoA + FAD <=> 3-Methylcrotonyl-CoA + FADH2 (R04095, EC 1.3.8.7). Catalysed by acyl-CoA dehydrogenase: CKJ54_00155, CKJ54_00695, CKJ54_01270, CKJ54_03855, CKJ54_04770, CKJ54_10545, CKJ54_13035, CKJ54_17930, CKJ54_18375, CKJ54_18420, CKJ54_22370, CKJ54_23125, CKJ54_23690.
Step 6: 3-Methylcrotonyl-CoA <=> 3-Methylglutaconyl-CoA. ATP + 3-Methylcrotonyl-CoA + HCO3- <=> ADP + Orthophosphate + 3-Methylglutaconyl-CoA (R04138, EC 6.4.1.4). Catalysed by 3-methylcrotonyl-CoA carboxylase alpha subunit: CKJ54_07440; 3-methylcrotonyl-CoA carboxylase beta subunit: CKJ54_07435.
Step 7: 3-Methylglutaconyl-CoA <=> (S)-3-Hydroxy-3-methylglutaryl-CoA. Reaction R02085. No gene is listed for this step.
Step 8: (S)-3-Hydroxy-3-methylglutaryl-CoA <=> Acetoacetate. (S)-3-Hydroxy-3-methylglutaryl-CoA <=> Acetyl-CoA + Acetoacetate (R01360, EC 4.1.3.4). Catalysed by hydroxymethylglutaryl-CoA lyase: CKJ54_18410.

Menaquinone biosynthesis, chorismate (+ polyprenyl-PP) => menaquinol (module M00116, partly present):
Step 1: Chorismate <=> Isochorismate (R01717, EC 5.4.4.2). Catalysed by isochorismate synthase: CKJ54_19060.
Step 2: Isochorismate <=> 2-Succinyl-5-enolpyruvyl-6-hydroxy-3-cyclohexene-1-carboxylate. Isochorismate + 2-Oxoglutarate <=> 2-Succinyl-5-enolpyruvyl-6-hydroxy-3-cyclohexene-1-carboxylate + CO2 (R08165, EC 2.2.1.9). Catalysed by 2-succinyl-5-enolpyruvyl-6-hydroxy-3-cyclohexene-1-carboxylate synthase: CKJ54_21305.
Step 3: 2-Succinyl-5-enolpyruvyl-6-hydroxy-3-cyclohexene-1-carboxylate <=> (1R,6R)-6-Hydroxy-2-succinylcyclohexa-2,4-diene-1-carboxylate. Reaction R08166. No gene is listed for this step.
Step 4: (1R,6R)-6-Hydroxy-2-succinylcyclohexa-2,4-diene-1-carboxylate <=> 2-Succinylbenzoate. 2-Succinylbenzoate + H2O <=> (1R,6R)-6-Hydroxy-2-succinylcyclohexa-2,4-diene-1-carboxylate (R04031, EC 4.2.1.113). Catalysed by o-succinylbenzoate synthase: CKJ54_21315.
Step 5: 2-Succinylbenzoate <=> 2-Succinylbenzoyl-CoA. ATP + 2-Succinylbenzoate + CoA <=> AMP + Diphosphate + 2-Succinylbenzoyl-CoA (R04030, EC 6.2.1.26). Catalysed by o-succinylbenzoate---CoA ligase: CKJ54_21385.
Step 6: 2-Succinylbenzoyl-CoA <=> 1,4-Dihydroxy-2-naphthoyl-CoA. 2-Succinylbenzoyl-CoA <=> 1,4-Dihydroxy-2-naphthoyl-CoA + H2O (R07263, EC 4.1.3.36). Catalysed by naphthoate synthase: CKJ54_21355.
Step 7: 1,4-Dihydroxy-2-naphthoyl-CoA <=> 1,4-Dihydroxy-2-naphthoate. 1,4-Dihydroxy-2-naphthoyl-CoA + H2O <=> 1,4-Dihydroxy-2-naphthoate + CoA (R07262, EC 3.1.2.28). Catalysed by 1,4-dihydroxy-2-naphthoyl-CoA hydrolase: CKJ54_12225.
Step 8: 1,4-Dihydroxy-2-naphthoate + all-trans-Polyprenyl diphosphate <=> Demethylmenaquinol. all-trans-Polyprenyl diphosphate + 1,4-Dihydroxy-2-naphthoate <=> Demethylmenaquinol + Diphosphate + CO2 (R10757, EC 2.5.1.74). Catalysed by 1,4-dihydroxy-2-naphthoate polyprenyltransferase: CKJ54_21425.
Step 9: Demethylmenaquinol <=> Menaquinol. Demethylmenaquinol + S-Adenosyl-L-methionine <=> Menaquinol + S-Adenosyl-L-homocysteine (R09736, EC 2.1.1.163). Catalysed by demethylmenaquinone methyltransferase / 2-methoxy-6-polyprenyl-1,4-benzoquinol methylase: CKJ54_21285.

Shikimate pathway, phosphoenolpyruvate + erythrose-4P => chorismate (module M00022, partly present):
Step 1: Phosphoenolpyruvate + D-Erythrose 4-phosphate <=> 2-Dehydro-3-deoxy-D-arabino-heptonate 7-phosphate. Phosphoenolpyruvate + D-Erythrose 4-phosphate + H2O <=> 2-Dehydro-3-deoxy-D-arabino-heptonate 7-phosphate + Orthophosphate (R01826, EC 2.5.1.54). Catalysed by 3-deoxy-7-phosphoheptulonate synthase: CKJ54_08645, CKJ54_10175.
Step 2: 2-Dehydro-3-deoxy-D-arabino-heptonate 7-phosphate <=> 3-Dehydroquinate. 2-Dehydro-3-deoxy-D-arabino-heptonate 7-phosphate <=> 3-Dehydroquinate + Orthophosphate (R03083, EC 4.2.3.4). Catalysed by 3-dehydroquinate synthase: CKJ54_15170.
Step 3: 3-Dehydroquinate <=> 3-Dehydroshikimate. 3-Dehydroquinate <=> 3-Dehydroshikimate + H2O (R03084, EC 4.2.1.10). Catalysed by 3-dehydroquinate dehydratase II: aroQ (CKJ54_15165).
Step 4: 3-Dehydroshikimate <=> Shikimate. Reaction R02413. No gene is listed for this step.
Step 5: Shikimate <=> Shikimate 3-phosphate. ATP + Shikimate <=> ADP + Shikimate 3-phosphate (R02412, EC 2.7.1.71). Catalysed by shikimate kinase: CKJ54_15175.
Step 6: Shikimate 3-phosphate <=> 5-O-(1-Carboxyvinyl)-3-phosphoshikimate. Phosphoenolpyruvate + Shikimate 3-phosphate <=> Orthophosphate + 5-O-(1-Carboxyvinyl)-3-phosphoshikimate (R03460, EC 2.5.1.19). Catalysed by 3-phosphoshikimate 1-carboxyvinyltransferase: aroA (CKJ54_19160).
Step 7: 5-O-(1-Carboxyvinyl)-3-phosphoshikimate <=> Chorismate. 5-O-(1-Carboxyvinyl)-3-phosphoshikimate <=> Chorismate + Orthophosphate (R01714, EC 4.2.3.5). Catalysed by chorismate synthase: CKJ54_15180.

Tryptophan biosynthesis, chorismate => tryptophan (module M00023, partly present):
Step 1: Chorismate <=> Anthranilate. Chorismate + Ammonia <=> Anthranilate + Pyruvate + H2O (R00985, EC 4.1.3.27). Catalysed by anthranilate synthase component I: CKJ54_13825. Alternatively: Chorismate + L-Glutamine <=> Anthranilate + Pyruvate + L-Glutamate (R00986, EC 4.1.3.27). Catalysed by anthranilate synthase component I: CKJ54_13825.
Step 2: Anthranilate <=> N-(5-Phospho-D-ribosyl)anthranilate. N-(5-Phospho-D-ribosyl)anthranilate + Diphosphate <=> Anthranilate + 5-Phospho-alpha-D-ribose 1-diphosphate (R01073, EC 2.4.2.18). Catalysed by anthranilate phosphoribosyltransferase: trpD (CKJ54_10100).
Step 3: N-(5-Phospho-D-ribosyl)anthranilate <=> 1-(2-Carboxyphenylamino)-1-deoxy-D-ribulose 5-phosphate (R03509, EC 5.3.1.24). Catalysed by phosphoribosyl isomerase A: CKJ54_13855.
Step 4: 1-(2-Carboxyphenylamino)-1-deoxy-D-ribulose 5-phosphate <=> Indoleglycerol phosphate. 1-(2-Carboxyphenylamino)-1-deoxy-D-ribulose 5-phosphate <=> Indoleglycerol phosphate + CO2 + H2O (R03508, EC 4.1.1.48). Catalysed by indole-3-glycerol phosphate synthase: CKJ54_13815.
Step 5: Indoleglycerol phosphate <=> L-Tryptophan. L-Serine + Indoleglycerol phosphate <=> L-Tryptophan + D-Glyceraldehyde 3-phosphate + H2O (R02722, EC 4.2.1.20). Catalysed by tryptophan synthase alpha chain: CKJ54_13805; tryptophan synthase beta chain: trpB (CKJ54_13810).

De novo pyrimidine biosynthesis, glutamine (+ PRPP) => UMP (module M00051, partly present):
Step 1: L-Glutamine <=> Carbamoyl phosphate. 2 ATP + L-Glutamine + HCO3- + H2O <=> 2 ADP + Orthophosphate + L-Glutamate + Carbamoyl phosphate (R00575, EC 6.3.5.5). Catalysed by carbamoyl-phosphate synthase large subunit: carB (CKJ54_15055); carbamoyl-phosphate synthase small subunit: CKJ54_15060.
Step 2: Carbamoyl phosphate <=> N-Carbamoyl-L-aspartate. Carbamoyl phosphate + L-Aspartate <=> Orthophosphate + N-Carbamoyl-L-aspartate (R01397, EC 2.1.3.2). Catalysed by aspartate carbamoyltransferase catalytic subunit: CKJ54_15075.
Step 3: N-Carbamoyl-L-aspartate <=> (S)-Dihydroorotate. (S)-Dihydroorotate + H2O <=> N-Carbamoyl-L-aspartate (R01993, EC 3.5.2.3). Catalysed by dihydroorotase: pyrC (CKJ54_15070).
Step 4: (S)-Dihydroorotate <=> Orotate. (S)-Dihydroorotate + Quinone <=> Orotate + Hydroquinone (R01868, EC 1.3.5.2). Catalysed by dihydroorotate dehydrogenase: CKJ54_10645.
Step 5: Orotate + 5-Phospho-alpha-D-ribose 1-diphosphate <=> Orotidine 5'-phosphate. Orotidine 5'-phosphate + Diphosphate <=> Orotate + 5-Phospho-alpha-D-ribose 1-diphosphate (R01870, EC 2.4.2.10). Catalysed by orotate phosphoribosyltransferase: CKJ54_22355.
Step 6: Orotidine 5'-phosphate <=> UMP. Orotidine 5'-phosphate <=> UMP + CO2 (R00965, EC 4.1.1.23). Catalysed by orotidine-5'-phosphate decarboxylase: pyrF (CKJ54_15050).

F420 biosynthesis, archaea (module M00378, partly present):
Step 1: 5-Amino-6-(1-D-ribitylamino)uracil <=> 5-Amino-5-(4-hydroxybenzyl)-6-(D-ribitylimino)-5,6-dihydrouracil. 5-Amino-6-(1-D-ribitylamino)uracil + L-Tyrosine + S-Adenosyl-L-methionine <=> 5-Amino-5-(4-hydroxybenzyl)-6-(D-ribitylimino)-5,6-dihydrouracil + Iminoglycine + L-Methionine + 5'-Deoxyadenosine (R12161, EC 2.5.1.147). Catalysed by FO synthase: fbiC (CKJ54_05940).
Step 2: 5-Amino-5-(4-hydroxybenzyl)-6-(D-ribitylimino)-5,6-dihydrouracil <=> 7,8-Didemethyl-8-hydroxy-5-deazariboflavin. 5-Amino-5-(4-hydroxybenzyl)-6-(D-ribitylimino)-5,6-dihydrouracil + S-Adenosyl-L-methionine <=> 7,8-Didemethyl-8-hydroxy-5-deazariboflavin + Ammonia + L-Methionine + 5'-Deoxyadenosine (R12162, EC 4.3.1.32). Catalysed by FO synthase: fbiC.
Step 3: New starting compound: (2S)-2-Phospholactate <=> (2S)-Lactyl-2-diphospho-5'-guanosine. (2S)-2-Phospholactate + GTP <=> (2S)-Lactyl-2-diphospho-5'-guanosine + Diphosphate (R09397, EC 2.7.7.68). Catalysed by 2-phospho-L-lactate/phosphoenolpyruvate guanylyltransferase: cofC (CKJ54_17295).
Step 4: (2S)-Lactyl-2-diphospho-5'-guanosine + 7,8-Didemethyl-8-hydroxy-5-deazariboflavin <=> Coenzyme F420-0. 7,8-Didemethyl-8-hydroxy-5-deazariboflavin + (2S)-Lactyl-2-diphospho-5'-guanosine <=> Coenzyme F420-0 + GMP (R09398, EC 2.7.8.28). Catalysed by LPPG:FO 2-phospho-L-lactate transferase: CKJ54_19475.
Step 5: Coenzyme F420-0 <=> Coenzyme F420-1. Coenzyme F420-0 + GTP + L-Glutamate <=> Coenzyme F420-1 + GDP + Orthophosphate (R09399, EC 6.3.2.31). Catalysed by dehydro coenzyme F420 reductase / coenzyme F420-0:L-glutamate ligase / coenzyme F420-1:gamma-L-glutamate ligase: CKJ54_19480.
Step 6: Coenzyme F420-1 <=> Coenzyme F420. Coenzyme F420-1 + GTP + L-Glutamate <=> Coenzyme F420 + GDP + Orthophosphate (R09400, EC 6.3.2.34). Catalysed by dehydro coenzyme F420 reductase / coenzyme F420-0:L-glutamate ligase / coenzyme F420-1:gamma-L-glutamate ligase: CKJ54_19480.

Thiamine biosynthesis, prokaryotes, AIR (+ DXP/glycine) => TMP/TPP (module M00895, partly present):
Step 1: Sulfur-carrier protein <=> Adenylyl-[sulfur-carrier protein]. Reaction R07459. No gene is listed for this step.
Step 2: Adenylyl-[sulfur-carrier protein] <=> Thiocarboxy-[sulfur-carrier protein]. Reaction R07461. No gene is listed for this step.
Step 3: New starting compound: Glycine <=> Iminoglycine. Glycine + Oxygen <=> Iminoglycine + Hydrogen peroxide (R07463, EC 1.4.3.19). Catalysed by glycine oxidase: thiO (CKJ54_22170).
Step 4: 1-Deoxy-D-xylulose 5-phosphate + Iminoglycine + Thiocarboxy-[sulfur-carrier protein] <=> 2-[(2R,5Z)-2-Carboxy-4-methylthiazol-5(2H)-ylidene]ethyl phosphate. 1-Deoxy-D-xylulose 5-phosphate + Iminoglycine + Thiocarboxy-[sulfur-carrier protein] <=> 2-[(2R,5Z)-2-Carboxy-4-methylthiazol-5(2H)-ylidene]ethyl phosphate + Sulfur-carrier protein + 2 H2O (R10247, EC 2.8.1.10). Catalysed by thiazole synthase: thiG (CKJ54_22160).
Step 5: 2-[(2R,5Z)-2-Carboxy-4-methylthiazol-5(2H)-ylidene]ethyl phosphate <=> 2-(2-Carboxy-4-methylthiazol-5-yl)ethyl phosphate. Reaction R09977. No gene is listed for this step.
Step 6: New starting compound: Aminoimidazole ribotide <=> 4-Amino-2-methyl-5-(phosphooxymethyl)pyrimidine. Aminoimidazole ribotide + S-Adenosyl-L-methionine <=> 4-Amino-2-methyl-5-(phosphooxymethyl)pyrimidine + 5'-Deoxyadenosine + L-Methionine + Formate + CO (R03472, EC 4.1.99.17). Catalysed by phosphomethylpyrimidine synthase: CKJ54_22050.
Step 7: 4-Amino-2-methyl-5-(phosphooxymethyl)pyrimidine <=> 4-Amino-5-hydroxymethyl-2-methylpyrimidine diphosphate. ATP + 4-Amino-2-methyl-5-(phosphooxymethyl)pyrimidine <=> ADP + 4-Amino-5-hydroxymethyl-2-methylpyrimidine diphosphate (R04509, EC 2.7.4.7). Catalysed by hydroxymethylpyrimidine/phosphomethylpyrimidine kinase: thiD (CKJ54_22060).
Step 8: 4-Amino-5-hydroxymethyl-2-methylpyrimidine diphosphate + 2-(2-Carboxy-4-methylthiazol-5-yl)ethyl phosphate <=> Thiamin monophosphate. 4-Amino-5-hydroxymethyl-2-methylpyrimidine diphosphate + 2-(2-Carboxy-4-methylthiazol-5-yl)ethyl phosphate <=> Thiamin monophosphate + Diphosphate + CO2 (R10712, EC 2.5.1.3). Catalysed by thiamine-phosphate pyrophosphorylase: CKJ54_22175.
Step 9: Thiamin monophosphate <=> Thiamin diphosphate. ATP + Thiamin monophosphate <=> ADP + Thiamin diphosphate (R00617, EC 2.7.4.16). Catalysed by thiamine-monophosphate kinase: CKJ54_17275.

Trehalose biosynthesis, D-glucose-1P => trehalose (module M00565, partly present):
Step 1: D-Glucose 1-phosphate <=> ADP-glucose. Reaction R00948 (glgC), as in step 3 of module M00854.
Step 2: ADP-glucose <=> Amylose. Reaction R02421. No gene is listed for this step.
Step 3: Amylose <=> Starch. Reaction R02110 (CKJ54_06800, CKJ54_17560), as in step 5 of module M00854.
Step 4: Starch <=> Maltodextrin. Starch + n H2O <=> (n+1) Maltodextrin (R11261, EC 3.2.1.68). Catalysed by isoamylase: glgX (CKJ54_13995), glgX (CKJ54_18735).
Step 5: Maltodextrin <=> 1-alpha-D-[(1->4)-alpha-D-Glucosyl](n-1)-alpha-D-glucopyranoside (R01824, EC 5.4.99.15). Catalysed by (1->4)-alpha-D-glucan 1-alpha-D-glucosylmutase: treY (CKJ54_14000).
Step 6: 1-alpha-D-[(1->4)-alpha-D-Glucosyl](n-1)-alpha-D-glucopyranoside <=> alpha,alpha-Trehalose. 1-alpha-D-[(1->4)-alpha-D-Glucosyl](n-1)-alpha-D-glucopyranoside + H2O <=> alpha,alpha-Trehalose + Maltodextrin (R11256, EC 3.2.1.141). Catalysed by maltooligosyltrehalose trehalohydrolase: treZ (CKJ54_14005).

Molybdenum cofactor biosynthesis, GTP => molybdenum cofactor (module M00880, partly present):
Step 1: GTP <=> (8S)-3',8-Cyclo-7,8-dihydroguanosine 5'-triphosphate. GTP + S-Adenosyl-L-methionine + Reduced acceptor <=> (8S)-3',8-Cyclo-7,8-dihydroguanosine 5'-triphosphate + 5'-Deoxyadenosine + L-Methionine + Acceptor (R09394, EC 4.1.99.22). Catalysed by GTP 3',8-cyclase: CKJ54_04310.
Step 2: (8S)-3',8-Cyclo-7,8-dihydroguanosine 5'-triphosphate <=> Precursor Z. (8S)-3',8-Cyclo-7,8-dihydroguanosine 5'-triphosphate + H2O <=> Precursor Z + Diphosphate (R11372, EC 4.6.1.17). Catalysed by cyclic pyranopterin monophosphate synthase: moaC (CKJ54_04285).
Step 3: Precursor Z <=> Molybdopterin. Precursor Z + 2 Thiocarboxy-[sulfur-carrier protein] <=> Molybdopterin + 2 Sulfur-carrier protein (R09395, EC 2.8.1.12). Catalysed by molybdopterin synthase catalytic subunit: CKJ54_04295.
Step 4: Molybdopterin <=> Adenylated molybdopterin. Reaction R09726. No gene is listed for this step.
Step 5: Adenylated molybdopterin <=> Molybdoenzyme molybdenum cofactor. Adenylated molybdopterin + Molybdate <=> Molybdoenzyme molybdenum cofactor + AMP + H2O (R09735, EC 2.10.1.1). Catalysed by molybdopterin molybdotransferase: CKJ54_04835, CKJ54_21920.

Phenylalanine biosynthesis, chorismate => phenylpyruvate => phenylalanine (module M00024, partly present):
Step 1: Chorismate <=> Prephenate (R01715, EC 5.4.99.5). Catalysed by chorismate mutase: CKJ54_04660, CKJ54_11980.
Step 2: Prephenate <=> Phenylpyruvate. Prephenate <=> Phenylpyruvate + H2O + CO2 (R01373, EC 4.2.1.51). Catalysed by prephenate dehydratase: CKJ54_00900.
Step 3: Phenylpyruvate <=> L-Phenylalanine. L-Phenylalanine + 2-Oxoglutarate <=> Phenylpyruvate + L-Glutamate (R00694, EC 2.6.1.9). Catalysed by histidinol-phosphate aminotransferase: CKJ54_01200, CKJ54_09825, CKJ54_13870.

Tyrosine biosynthesis, chorismate => HPP => tyrosine (module M00025, partly present):
Step 1: Chorismate <=> Prephenate. Reaction R01715 (CKJ54_04660, CKJ54_11980), as in step 1 of module M00024.
Step 2: Prephenate <=> 3-(4-Hydroxyphenyl)pyruvate. Prephenate + NAD+ <=> 3-(4-Hydroxyphenyl)pyruvate + CO2 + NADH + H+ (R01728, EC 1.3.1.12). Catalysed by prephenate dehydrogenase: CKJ54_01330.
Step 3: 3-(4-Hydroxyphenyl)pyruvate <=> L-Tyrosine. L-Tyrosine + 2-Oxoglutarate <=> 3-(4-Hydroxyphenyl)pyruvate + L-Glutamate (R00734, EC 2.6.1.9). Catalysed by histidinol-phosphate aminotransferase: CKJ54_01200, CKJ54_09825, CKJ54_13870.

Methionine degradation (module M00035, partly present):
Step 1: L-Methionine <=> S-Adenosyl-L-methionine. Orthophosphate + Diphosphate + S-Adenosyl-L-methionine <=> ATP + L-Methionine + H2O (R00177, EC 2.5.1.6). Catalysed by S-adenosylmethionine synthetase: CKJ54_15020.
Step 2: S-Adenosyl-L-methionine <=> S-Adenosyl-L-homocysteine. Reaction R04858. No gene is listed for this step.
Step 3: S-Adenosyl-L-homocysteine <=> L-Homocysteine. S-Adenosyl-L-homocysteine + H2O <=> Adenosine + L-Homocysteine (R00192, EC 3.13.2.1). Catalysed by adenosylhomocysteinase: CKJ54_19405.
Step 4: L-Serine + L-Homocysteine <=> L-Cystathionine. Reaction R01290 (CKJ54_05385), as in step 1 of module M00338.

C1-unit interconversion, prokaryotes (module M00140, partly present):
Step 1: Tetrahydrofolate <=> 5,10-Methylenetetrahydrofolate. 5,10-Methylenetetrahydrofolate + Glycine + H2O <=> Tetrahydrofolate + L-Serine (R00945, EC 2.1.2.1). Catalysed by glycine hydroxymethyltransferase: CKJ54_05450.
Step 2: 5,10-Methylenetetrahydrofolate <=> 5,10-Methenyltetrahydrofolate. 5,10-Methylenetetrahydrofolate + NADP+ <=> 5,10-Methenyltetrahydrofolate + NADPH (R01220, EC 1.5.1.5). Catalysed by methylenetetrahydrofolate dehydrogenase (NADP+) / methenyltetrahydrofolate cyclohydrolase: CKJ54_20010.
Step 3: 5,10-Methenyltetrahydrofolate <=> 10-Formyltetrahydrofolate. 5,10-Methenyltetrahydrofolate + H2O <=> 10-Formyltetrahydrofolate + H+ (R01655, EC 3.5.4.9). Catalysed by methylenetetrahydrofolate dehydrogenase (NADP+) / methenyltetrahydrofolate cyclohydrolase: CKJ54_20010.
Step 4: 10-Formyltetrahydrofolate <=> Tetrahydrofolate. Reaction R00943. No gene is listed for this step.

Isoleucine biosynthesis, pyruvate => 2-oxobutanoate (module M00535, partly present):
Step 1: Pyruvate <=> (R)-2-Methylmalate. Reaction R07399. No gene is listed for this step.
Step 2: (R)-2-Methylmalate <=> 2-Methylmaleate. (R)-2-Methylmalate <=> 2-Methylmaleate + H2O (R03896, EC 4.2.1.35). Catalysed by 3-isopropylmalate/(R)-2-methylmalate dehydratase large subunit: leuC; 3-isopropylmalate/(R)-2-methylmalate dehydratase small subunit: leuD.
Step 3: 2-Methylmaleate <=> D-erythro-3-Methylmalate. 2-Methylmaleate + H2O <=> D-erythro-3-Methylmalate (R03898, EC 4.2.1.35). Catalysed by 3-isopropylmalate/(R)-2-methylmalate dehydratase large subunit: leuC; 3-isopropylmalate/(R)-2-methylmalate dehydratase small subunit: leuD.
Step 4: D-erythro-3-Methylmalate <=> 2-Oxobutanoate. 2-Oxobutanoate + CO2 + NADH + H+ <=> D-erythro-3-Methylmalate + NAD+ (R00994, EC 1.1.1.85). Catalysed by 3-isopropylmalate dehydrogenase: CKJ54_17365.

Thiamine salvage pathway, HMP/HET => TMP (module M00899, partly present):
Step 1: 5-(2-Hydroxyethyl)-4-methylthiazole <=> 4-Methyl-5-(2-phosphooxyethyl)thiazole. Reaction R04448. No gene is listed for this step.
Step 2: New starting compound: 4-Amino-5-hydroxymethyl-2-methylpyrimidine <=> 4-Amino-2-methyl-5-(phosphooxymethyl)pyrimidine. ATP + 4-Amino-5-hydroxymethyl-2-methylpyrimidine <=> ADP + 4-Amino-2-methyl-5-(phosphooxymethyl)pyrimidine (R03471, EC 2.7.1.49). Catalysed by hydroxymethylpyrimidine/phosphomethylpyrimidine kinase: thiD.
Step 3: 4-Amino-2-methyl-5-(phosphooxymethyl)pyrimidine <=> 4-Amino-5-hydroxymethyl-2-methylpyrimidine diphosphate. Reaction R04509 (thiD), as in step 7 of module M00895.
Step 4: 4-Amino-5-hydroxymethyl-2-methylpyrimidine diphosphate + 4-Methyl-5-(2-phosphooxyethyl)thiazole <=> Thiamin monophosphate. 4-Amino-5-hydroxymethyl-2-methylpyrimidine diphosphate + 4-Methyl-5-(2-phosphooxyethyl)thiazole <=> Diphosphate + Thiamin monophosphate (R03223, EC 2.5.1.3). Catalysed by thiamine-phosphate pyrophosphorylase: CKJ54_22175.

GDP-DDmanHep biosynthesis, sedoheptulose-7P => GDP-DDmanHep (module M01028, partly present):
Step 1: Sedoheptulose 7-phosphate <=> D-glycero-alpha-D-manno-Heptose 7-phosphate (R09769, EC 5.3.1.28). Catalysed by D-sedoheptulose 7-phosphate isomerase: CKJ54_04910, CKJ54_16715.
Step 2: D-glycero-alpha-D-manno-Heptose 7-phosphate <=> D-glycero-alpha-D-manno-Heptose 1,7-bisphosphate. D-glycero-alpha-D-manno-Heptose 7-phosphate + ATP <=> D-glycero-alpha-D-manno-Heptose 1,7-bisphosphate + ADP (R09770, EC 2.7.1.168). Catalysed by D-glycero-alpha-D-manno-heptose-7-phosphate kinase: CKJ54_04905.
Step 3: D-glycero-alpha-D-manno-Heptose 1,7-bisphosphate <=> D-glycero-alpha-D-manno-Heptose 1-phosphate. D-glycero-alpha-D-manno-Heptose 1,7-bisphosphate + H2O <=> D-glycero-alpha-D-manno-Heptose 1-phosphate + Orthophosphate (R09771, EC 3.1.3.83). Catalysed by D-glycero-D-manno-heptose 1,7-bisphosphate phosphatase: CKJ54_04915.
Step 4: D-glycero-alpha-D-manno-Heptose 1-phosphate <=> GDP-D-glycero-alpha-D-manno-heptose. Reaction R09772. No gene is listed for this step.

Polyamine biosynthesis, arginine => agmatine => putrescine => spermidine (module M00133, partly present):
Step 1: L-Arginine <=> Agmatine. L-Arginine <=> Agmatine + CO2 (R00566, EC 4.1.1.19). Catalysed by arginine decarboxylase: CKJ54_08760.
Step 2: Agmatine <=> Putrescine. Reaction R01157. No gene is listed for this step.
Step 3: New starting compound: S-Adenosyl-L-methionine <=> S-Adenosylmethioninamine. Reaction R00178. No gene is listed for this step.
Step 4: S-Adenosylmethioninamine + Putrescine <=> Spermidine. S-Adenosylmethioninamine + Putrescine <=> 5'-Methylthioadenosine + Spermidine (R01920, EC 2.5.1.16). Catalysed by spermidine synthase: CKJ54_15465.

GABA biosynthesis, eukaryotes, putrescine => GABA (module M00135, partly present):
Step 1: Putrescine <=> N-Acetylputrescine. Reaction R01156. No gene is listed for this step.
Step 2: N-Acetylputrescine <=> N4-Acetylaminobutanal. N-Acetylputrescine + H2O + Oxygen <=> N4-Acetylaminobutanal + Ammonia + Hydrogen peroxide (R04025, EC 1.4.3.4). Catalysed by monoamine oxidase: CKJ54_00815, CKJ54_05650, CKJ54_18585.
Step 3: N4-Acetylaminobutanal <=> 4-Acetamidobutanoate. N4-Acetylaminobutanal + NAD+ + H2O <=> 4-Acetamidobutanoate + NADH + H+ (R05050, EC 1.2.1.3). Catalysed by aldehyde dehydrogenase (NAD+): CKJ54_02960, CKJ54_04045, CKJ54_05745, CKJ54_06070, CKJ54_07260, CKJ54_08065, CKJ54_08205, CKJ54_09020, CKJ54_09500, CKJ54_23180, CKJ54_23705, CKJ54_24015.
Step 4: 4-Acetamidobutanoate <=> 4-Aminobutanoate. Reaction R01987. No gene is listed for this step.

Glycogen degradation, glycogen => glucose-6P (module M00855, partly present):
Step 1: Starch <=> D-Glucose 1-phosphate. Starch + Orthophosphate <=> Amylose + D-Glucose 1-phosphate (R02111, EC 2.4.1.1). Catalysed by glycogen phosphorylase: CKJ54_06810; 4-alpha-glucanotransferase: malQ (CKJ54_12555).
Step 2: D-Glucose 1-phosphate <=> D-Glucose 6-phosphate (R08639, EC 5.4.2.2). Catalysed by phosphoglucomutase: CKJ54_18095.

Further reactions:
Obtusifoliol <=> 4alpha-Methyl-5alpha-ergosta-8,14,24(28)-trien-3beta-ol. Obtusifoliol + 3 [Reduced NADPH---hemoprotein reductase] + 3 Oxygen <=> 4alpha-Methyl-5alpha-ergosta-8,14,24(28)-trien-3beta-ol + Formate + 3 [Oxidized NADPH---hemoprotein reductase] + 4 H2O (R05731, EC 1.14.14.154). Catalysed by sterol 14alpha-demethylase: CKJ54_02940.
3-Hydroxypropionyl-CoA <=> Propenoyl-CoA. 3-Hydroxypropionyl-CoA <=> Propenoyl-CoA + H2O (R03045, EC 4.2.1.17). Catalysed by enoyl-CoA hydratase: CKJ54_05355, CKJ54_07475, CKJ54_14460, CKJ54_17715; 3-hydroxyacyl-CoA dehydrogenase / enoyl-CoA hydratase / 3-hydroxybutyryl-CoA epimerase: CKJ54_04220.
Propenoyl-CoA <=> Propanoyl-CoA. Propanoyl-CoA + NADP+ <=> Propenoyl-CoA + NADPH + H+ (R00919, EC 1.3.1.-). Catalysed by acrylyl-CoA reductase (NADPH): CKJ54_18385.
2-Methylfumaryl-CoA <=> 3-Methylfumaryl-CoA (R09283, EC 5.4.1.3). Catalysed by 2-methylfumaryl-CoA isomerase: CKJ54_06925.
Lanosterol <=> 4,4-Dimethyl-5alpha-cholesta-8,14,24-trien-3beta-ol. Lanosterol + 3 [Reduced NADPH---hemoprotein reductase] + 3 Oxygen <=> 4,4-Dimethyl-5alpha-cholesta-8,14,24-trien-3beta-ol + Formate + 3 [Oxidized NADPH---hemoprotein reductase] + 4 H2O (R05640, EC 1.14.14.154). Catalysed by sterol 14alpha-demethylase: CKJ54_02940.
Fecosterol <=> Episterol (R07497). Catalysed by C-8 sterol isomerase: CKJ54_13225.
4-Hydroxybutyryl-CoA <=> Crotonoyl-CoA. 4-Hydroxybutyryl-CoA <=> Crotonoyl-CoA + H2O (R10782, EC 4.2.1.120). Catalysed by 4-hydroxybutyryl-CoA dehydratase / vinylacetyl-CoA-Delta-isomerase: CKJ54_11700.
OPC8-CoA <=> trans-2-Enoyl-OPC8-CoA. OPC8-CoA + FAD <=> trans-2-Enoyl-OPC8-CoA + FADH2 (R07888, EC 1.3.3.6). Catalysed by acyl-CoA oxidase: CKJ54_08875.
3-Oxo-OPC8-CoA <=> OPC6-CoA. OPC6-CoA + Acetyl-CoA <=> CoA + 3-Oxo-OPC8-CoA (R07891, EC 2.3.1.16). Catalysed by acetyl-CoA acyltransferase: CKJ54_03630, CKJ54_03865, CKJ54_05750, CKJ54_09190, CKJ54_16495, CKJ54_19175.
OPC6-CoA <=> trans-2-Enoyl-OPC6-CoA. OPC6-CoA + FAD <=> trans-2-Enoyl-OPC6-CoA + FADH2 (R07892, EC 1.3.3.6). Catalysed by acyl-CoA oxidase: CKJ54_08875.
3-Oxo-OPC6-CoA <=> OPC4-CoA. OPC4-CoA + Acetyl-CoA <=> CoA + 3-Oxo-OPC6-CoA (R07895, EC 2.3.1.16). Catalysed by acetyl-CoA acyltransferase: CKJ54_03630, CKJ54_03865, CKJ54_05750, CKJ54_09190, CKJ54_16495, CKJ54_19175.
OPC4-CoA <=> trans-2-Enoyl-OPC4-CoA. OPC4-CoA + FAD <=> trans-2-Enoyl-OPC4-CoA + FADH2 (R07896, EC 1.3.3.6). Catalysed by acyl-CoA oxidase: CKJ54_08875.
3-Oxo-OPC4-CoA <=> (+)-7-Isojasmonic acid CoA. (+)-7-Isojasmonic acid CoA + Acetyl-CoA <=> CoA + 3-Oxo-OPC4-CoA (R07899, EC 2.3.1.16). Catalysed by acetyl-CoA acyltransferase: CKJ54_03630, CKJ54_03865, CKJ54_05750, CKJ54_09190, CKJ54_16495, CKJ54_19175.
N-Acetyl-D-glucosaminyldiphosphodolichol <=> N,N'-Chitobiosyldiphosphodolichol. UDP-N-acetyl-D-glucosamine + N-Acetyl-D-glucosaminyldiphosphodolichol <=> UDP + N,N'-Chitobiosyldiphosphodolichol (R05970, EC 2.4.1.141). Catalysed by beta-1,4-N-acetylglucosaminyltransferase: CKJ54_05025.
(2S)-Ethylmalonyl-CoA <=> (2R)-Ethylmalonyl-CoA (R09979, EC 5.1.99.1). Catalysed by methylmalonyl-CoA/ethylmalonyl-CoA epimerase: mce.
2-Oxoglutarate <=> L-Glutamate. L-Glutamate + NADP+ + H2O <=> 2-Oxoglutarate + Ammonia + NADPH + H+ (R00248, EC 1.4.1.13). Catalysed by glutamate synthase (NADPH) large chain: CKJ54_00780; glutamate synthase (NADPH) small chain: gltD (CKJ54_00785).
D-Erythrose 4-phosphate + Glycerone phosphate <=> Sedoheptulose 1,7-bisphosphate. Sedoheptulose 1,7-bisphosphate <=> Glycerone phosphate + D-Erythrose 4-phosphate (R01829, EC 4.1.2.13). Catalysed by fructose-bisphosphate aldolase, class I: CKJ54_24460; fructose-bisphosphate aldolase, class II: fbaA.
